ABC transporters in Saccharomyces cerevisiae S288C
Subsystem of The Consensus Genome-Scale Metabolic Model of Yeast (ankueken/concordant_complexes), a genome-scale metabolic model of Saccharomyces cerevisiae S288C. It holds 10 reactions and 2 genes.

1. fatty acyl-CoA transport via ABC system (C12:0)
   ATP [cytoplasm] + H2O [cytoplasm] + lauroyl-CoA [cytoplasm] => ADP [cytoplasm] + H+ [cytoplasm] + lauroyl-CoA [peroxisome] + phosphate [cytoplasm]
   Genes: PXA2 [YKL188C] and PXA1 [YPL147W]

2. fatty acyl-CoA transport via ABC system (C14:0)
   ATP [cytoplasm] + H2O [cytoplasm] + myristoyl-CoA [cytoplasm] => ADP [cytoplasm] + H+ [cytoplasm] + myristoyl-CoA [peroxisome] + phosphate [cytoplasm]
   Genes: PXA2 [YKL188C] and PXA1 [YPL147W]

3. fatty acyl-CoA transport via ABC system (C16:0)
   ATP [cytoplasm] + H2O [cytoplasm] + palmitoyl-CoA [cytoplasm] => ADP [cytoplasm] + H+ [cytoplasm] + palmitoyl-CoA [peroxisome] + phosphate [cytoplasm]
   Genes: PXA2 [YKL188C] and PXA1 [YPL147W]

4. fatty acyl-CoA transport via ABC system (C16:1)
   ATP [cytoplasm] + H2O [cytoplasm] + palmitoleoyl-CoA(4-) [cytoplasm] => ADP [cytoplasm] + H+ [cytoplasm] + phosphate [cytoplasm] + palmitoleoyl-CoA(4-) [peroxisome]
   Genes: PXA2 [YKL188C] and PXA1 [YPL147W]

5. fatty acyl-CoA transport via ABC system (C18:0)
   ATP [cytoplasm] + H2O [cytoplasm] + stearoyl-CoA [cytoplasm] => ADP [cytoplasm] + H+ [cytoplasm] + phosphate [cytoplasm] + stearoyl-CoA [peroxisome]
   Genes: PXA2 [YKL188C] and PXA1 [YPL147W]

6. fatty acyl-CoA transport via ABC system (C18:1)
   ATP [cytoplasm] + H2O [cytoplasm] + oleoyl-CoA [cytoplasm] => ADP [cytoplasm] + H+ [cytoplasm] + oleoyl-CoA [peroxisome] + phosphate [cytoplasm]
   Genes: PXA2 [YKL188C] and PXA1 [YPL147W]

7. fatty acyl-CoA transport via ABC system (C20:0)
   ATP [cytoplasm] + H2O [cytoplasm] + icosanoyl-CoA [cytoplasm] => ADP [cytoplasm] + H+ [cytoplasm] + phosphate [cytoplasm] + icosanoyl-CoA [peroxisome]
   Genes: PXA2 [YKL188C] and PXA1 [YPL147W]

8. fatty acyl-CoA transport via ABC system (C22:0)
   ATP [cytoplasm] + H2O [cytoplasm] + docosanoyl-CoA [cytoplasm] => ADP [cytoplasm] + H+ [cytoplasm] + phosphate [cytoplasm] + docosanoyl-CoA [peroxisome]
   Genes: PXA2 [YKL188C] and PXA1 [YPL147W]

9. fatty acyl-CoA transport via ABC system (C24:0)
   ATP [cytoplasm] + H2O [cytoplasm] + tetracosanoyl-CoA [cytoplasm] => ADP [cytoplasm] + H+ [cytoplasm] + phosphate [cytoplasm] + tetracosanoyl-CoA [peroxisome]
   Genes: PXA2 [YKL188C] and PXA1 [YPL147W]

10. fatty acyl-CoA transport via ABC system (C26:0)
   ATP [cytoplasm] + H2O [cytoplasm] + hexacosanoyl-CoA [cytoplasm] => ADP [cytoplasm] + H+ [cytoplasm] + hexacosanoyl-CoA [peroxisome] + phosphate [cytoplasm]
   Genes: PXA2 [YKL188C] and PXA1 [YPL147W]

Genes: PXA2, PXA1